BiGGr 316435_58: Pentose phosphate pathway
Organism: Escherichia coli Nissle 1917 (genome 316435.58)
12 reactions and 14 genes.
The model file names no subsystems; reactions are grouped by the subsystem or pathway that their identifiers have in BiGG, VMH, KEGG or MetaCyc, so a group may be only a fragment of its pathway.

1. glucose 6-phosphate dehydrogenase, EC 1.1.1.363, 1.1.1.49
   D-glucopyranose 6-phosphate(2-) + NADP(3-) ⇌ 6-O-phosphonato-D-glucono-1,5-lactone(2-) + hydron + NADPH(4-)  (cytosol)
   Genes: KGLFJDOJ_00391

2. 6-phosphogluconolactonase, EC 3.1.1.31
   6-O-phosphonato-D-glucono-1,5-lactone(2-) + H2O → 6-phosphonatooxy-D-gluconate + hydron  (cytosol)
   Genes: KGLFJDOJ_04003

3. 6-phosphogluconate dehydratase, EC 4.2.1.12
   6-phosphonatooxy-D-gluconate → 2-dehydro-3-deoxy-6-phosphonato-D-gluconate(3-) + H2O  (cytosol)
   Genes: KGLFJDOJ_00390

4. 2-dehydro-3-deoxy-phosphogluconate aldolase, EC 4.1.2.14, 4.1.2.55
   2-dehydro-3-deoxy-6-phosphonato-D-gluconate(3-) → glyceraldehyde 3-phosphate(2-) + pyruvate  (cytosol)
   Genes: KGLFJDOJ_00389

5. transaldolase, EC 2.2.1.2
   glyceraldehyde 3-phosphate(2-) + sedoheptulose 7-phosphate(2-) ⇌ D-erythrose 4-phosphate(2-) + beta-D-fructofuranose 6-phosphate(2-)  (cytosol)
   Genes: KGLFJDOJ_03268 or KGLFJDOJ_01124

6. Sedoheptulose 1,7-bisphosphate D-glyceraldehyde-3-phosphate-lyase, EC 4.1.2, 4.1.2.13
   sedoheptulose 1,7-bisphosphate(4-) ⇌ glycerone phosphate(2-) + D-erythrose 4-phosphate(2-)  (cytosol)
   Genes: KGLFJDOJ_01538

7. transketolase, EC 2.2.1.1
   D-erythrose 4-phosphate(2-) + D-xylulose 5-phosphate(2-) ⇌ beta-D-fructofuranose 6-phosphate(2-) + glyceraldehyde 3-phosphate(2-)  (cytosol)
   Genes: KGLFJDOJ_01553 or KGLFJDOJ_01125

8. transketolase, EC 2.2.1.1
   D-ribofuranose 5-phosphate(2-) + D-xylulose 5-phosphate(2-) ⇌ glyceraldehyde 3-phosphate(2-) + sedoheptulose 7-phosphate(2-)  (cytosol)
   Genes: KGLFJDOJ_01553 or KGLFJDOJ_01125

9. phosphofructokinase (s7p), EC 2.7.1, 2.7.1.11
   ATP(4-) + sedoheptulose 7-phosphate(2-) → ADP(3-) + hydron + sedoheptulose 1,7-bisphosphate(4-)  (cytosol)
   Genes: KGLFJDOJ_02691

10. phosphogluconate dehydrogenase, EC 1.1.1.351, 1.1.1.44
   6-phosphonatooxy-D-gluconate + NADP(3-) → CO2 + NADPH(4-) + D-ribulose 5-phosphate(2-)  (cytosol)
   Genes: KGLFJDOJ_00703

11. ribulose 5-phosphate 3-epimerase, EC 5.1.3.1
   D-ribulose 5-phosphate(2-) ⇌ D-xylulose 5-phosphate(2-)  (cytosol)
   Genes: KGLFJDOJ_02103

12. ribose-5-phosphate isomerase, EC 5.3.1.6
   D-ribofuranose 5-phosphate(2-) ⇌ D-ribulose 5-phosphate(2-)  (cytosol)
   Genes: KGLFJDOJ_01530 or KGLFJDOJ_02905